Cardiolipin Biosynthesis CL(i-12:0/i-17:0/i-24:0/i-21:0) (SMP0052998, PW053906)

Organism: Homo sapiens
Category: Disease

Description:
Cardiolipin (CL) is an important component of the inner mitochondrial membrane where it constitutes about 20% of the total lipid composition. It is essential for the optimal function of numerous enzymes that are involved in mitochondrial energy metabolism. (Wikipedia) Cardiolipin biosynthesis occurs mainly in the mitochondria, but there also exists an alternative synthesis route for CDP-diacylglycerol that takes place in the endoplasmic reticulum. This second route may supplement this pathway. All membrane-localized enzymes are coloured dark green in the image. First, dihydroxyacetone phosphate (or glycerone phosphate) from glycolysis is used by the cytosolic enzyme glycerol-3-phosphate dehydrogenase [NAD(+)] to synthesize sn-glycerol 3-phosphate. Second, the mitochondrial outer membrane enzyme glycerol-3-phosphate acyltransferase esterifies an acyl-group to the sn-1 position of sn-glycerol 3-phosphate to form 1-acyl-sn-glycerol 3-phosphate (lysophosphatidic acid or LPA). Third, the enzyme 1-acyl-sn-glycerol-3-phosphate acyltransferase converts LPA into phosphatidic acid (PA or 1,2-diacyl-sn-glycerol 3-phosphate) by esterifying an acyl-group to the sn-2 position of the glycerol backbone. PA is then transferred to the inner mitochondrial membrane to continue cardiolipin synthesis. Fourth, magnesium-dependent phosphatidate cytidylyltransferase catalyzes the conversion of PA into CDP-diacylglycerol. Fifth, CDP-diacylglycerol--glycerol-3-phosphate 3-phosphatidyltransferase synthesizes phosphatidylglycerophosphate (PGP). Sixth, phosphatidylglycerophosphatase and protein-tyrosine phosphatase dephosphorylates PGP to form phosphatidylglycerol (PG). Last, cardiolipin synthase catalyzes the synthesis of cardiolipin by transferring a phosphatidyl group from a second CDP-diacylglycerol to PG. It requires a divalent metal cation cofactor. Newly synthesized cardiolipins undergo remodeling, a process carried out by the enzyme tafazzin. A mutated tafazzin gene disrupts this post-synthetic remodeling and causes Barth syndrome (BTHS), an X-linked human disease (PMID: 16973164). BTHS patients seem to lack acyl specificity and consequently, many potential cardiolipin species can exist (PMID: 16226238).

Proteins:
Phosphatidate cytidylyltransferase 2 (CDS2, O95674); Cardiolipin synthase (CRLS1, Q9UJA2); CDP-diacylglycerol--glycerol-3-phosphate 3-phosphatidyltransferase, mitochondrial (PGS1, Q32NB8); Glycerol-3-phosphate acyltransferase 1, mitochondrial (GPAM, Q9HCL2); Glycerol-3-phosphate dehydrogenase [NAD(+)], cytoplasmic (GPD1, P21695); Phosphatidylglycerophosphatase and protein-tyrosine phosphatase 1 (PTPMT1, Q8WUK0); 1-acyl-sn-glycerol-3-phosphate acyltransferase epsilon (AGPAT5, Q9NUQ2)

Metabolites:
CDP-DG(i-12:0/i-17:0); CDP-DG(i-24:0/i-21:0); CL(i-12:0/i-17:0/i-24:0/i-21:0); Coenzyme A; Cytidine monophosphate; Cytidine triphosphate; Dihydroxyacetone phosphate; Glycerol 3-phosphate; Hydrogen Ion; Isododecanoyl-CoA; Isoheptadecanoyl-CoA; LPA(i-12:0/0:0); NAD; NADH; PA(i-12:0/i-17:0); PG(i-12:0/i-17:0); PGP(i-12:0/i-17:0); Phosphate; Pyrophosphate; Water

Reactions and transport:
1. NADH + Dihydroxyacetone phosphate + Hydrogen Ion => NAD + Glycerol 3-phosphate; catalysed by Glycerol-3-phosphate dehydrogenase [NAD(+)], cytoplasmic (GPD1)
2. Isododecanoyl-CoA + Glycerol 3-phosphate => Coenzyme A + LPA(i-12:0/0:0); catalysed by Glycerol-3-phosphate acyltransferase 1, mitochondrial (GPAM)
3. LPA(i-12:0/0:0) + Isoheptadecanoyl-CoA => Coenzyme A + PA(i-12:0/i-17:0); catalysed by 1-acyl-sn-glycerol-3-phosphate acyltransferase epsilon (AGPAT5)
4. Cytidine triphosphate + PA(i-12:0/i-17:0) => CDP-DG(i-12:0/i-17:0) + Pyrophosphate; catalysed by Phosphatidate cytidylyltransferase 2 (CDS2); EC 2.7.7.41
5. CDP-DG(i-12:0/i-17:0) + Glycerol 3-phosphate => Cytidine monophosphate + PGP(i-12:0/i-17:0); catalysed by CDP-diacylglycerol--glycerol-3-phosphate 3-phosphatidyltransferase, mitochondrial (PGS1); EC 2.7.8.5
6. PGP(i-12:0/i-17:0) + Water => PG(i-12:0/i-17:0) + Phosphate; catalysed by Phosphatidylglycerophosphatase and protein-tyrosine phosphatase 1 (PTPMT1)
7. CDP-DG(i-24:0/i-21:0) + PG(i-12:0/i-17:0) => Cytidine monophosphate + CL(i-12:0/i-17:0/i-24:0/i-21:0); catalysed by Cardiolipin synthase (CRLS1)

Linked pathways:
Glycolysis via Dihydroxyacetone phosphate

References:
PMID 16678169, PMID 21173190, PMID 22409430, PMID 18238778, PMID 16460752, PMID 24549054, PMID 7772607, PMID 14702039, PMID 17974005